# Peroxisome - Brucella suis bv. 2 Bs143CITA
KEGG pathway bsui04146
Organism: Brucella suis bv. 2 Bs143CITA (Prokaryotes > Bacteria > Alphaproteobacteria > Brucella)
Projected from a reference pathway through KEGG orthologs, so not all of it need apply to this organism.
Class: Cellular Processes > Transport and catabolism

Peroxisomes are essential organelles that play a key role in redox signalling and lipid homeostasis. They contribute to many crucial metabolic processes such as fatty acid oxidation, biosynthesis of ether lipids and free radical detoxification. The biogenesis of peroxisomes starts with the early peroxins PEX3, PEX16 and PEX19 and proceeds via several steps. The import of membrane proteins into peroxisomes needs PEX19 for recognition, targeting and insertion via docking at PEX3. Matrix proteins in the cytosol are recognized by peroxisomal targeting signals (PTS) and transported to the docking complex at the peroxisomal membrane. Peroxisomes' deficiencies lead to severe and often fatal inherited peroxisomal disorders (PD). PDs are usually classified in two groups. The first group is disorders of peroxisome biogenesis which include Zellweger syndrome, and the second group is single peroxisomal enzyme deficiencies.

Genes
BSSP1_I0502: Isocitrate dehydrogenase (NADP) [K00031; EC 1.1.1.42]
BSSP1_I0009: Hydroxymethylglutaryl-CoA lyase [K01640; EC 4.1.3.4]
BSSP1_I0306: Long-chain-fatty-acid--CoA ligase [K01897; EC 6.2.1.3]
BSSP1_I0031: NADH pyrophosphatase [K03426; EC 3.6.1.22]
BSSP1_II0313: Catalase [K03781; EC 1.11.1.6]
sodB (BSSP1_I1143): Manganese superoxide dismutase [K04564; EC 1.15.1.1]
BSSP1_II0644: Superoxide dismutase (Cu-Zn) precursor [K04565; EC 1.15.1.1]
